blankName (saracardoso/Metabolic_Models): Transport reactions (part 14 of 20)
Organism: Homo sapiens
4034 reactions and 586 genes.

- orotidine-5-phosphate [extracellular] => orotidine-5-phosphate [cytosol]. Transport of Orotidylic Acid, no gene assigned. Closed in the default model.
- ATP [cytosol] + H2O [cytosol] + heme [cytosol] => ADP [cytosol] + H+ [cytosol] + heme [extracellular] + Pi [cytosol]. Heme Transport by ABCg2, encoded by ABCG2. Closed in the default model.
- argininosuccinate [cytosol] => argininosuccinate [extracellular]. Transport of L-Arginosuccinic Acid, no gene assigned.
- azelaic acid [cytosol] <=> azelaic acid [extracellular]. Transport of Azelaic Acid (C08261, Azelate), Extracellular, no gene assigned.
- 3-Methyl-Thio-Propionate [cytosol] => 3-Methyl-Thio-Propionate [extracellular]. Secretion of 3-Methyl-Thio-Propionate (EC 3.1.1.3), no gene assigned. PMID 3899101, 3085650, 1770796, 3689352. Closed in the default model.
- H+ [cytosol] + Phenyllactate [cytosol] => H+ [extracellular] + Phenyllactate [extracellular]. Transport of Phenyl Lactate (EC 3.1.1.4), no gene assigned. Closed in the default model.
- 21-hydroxypregnenolone [cytosol] + ATP [cytosol] + H2O [cytosol] => ADP [cytosol] + H+ [cytosol] + Pi [cytosol] + 21-hydroxypregnenolone [extracellular]. Transport of 21-Hydroxypregnenolone, Active Transport (EC 3.1.1.4), no gene assigned. Closed in the default model.
- 21-hydroxypregnenolone [cytosol] => 21-hydroxypregnenolone [extracellular]. Transport of 21-Hydroxypregnenolone, Diffusion (EC 3.1.1.4), no gene assigned. Closed in the default model.
- 4-hydroxyphenyllactate [cytosol] + H+ [cytosol] <=> H+ [extracellular] + 4-hydroxyphenyllactate [extracellular]. Transport of 3- (4-Hydroxyphenyl)Lactate (EC 3.1.1.4), no gene assigned.
- 3-(3-Hydroxy-Phenyl)Propionate Hydroxy Derivative Glucuronide [cytosol] <=> 3-(3-Hydroxy-Phenyl)Propionate Hydroxy Derivative Glucuronide [extracellular]. Transport of 3- (3-Hydroxy-Phenyl)Propionate Hydroxy Derivative Glucuronide into Urine (EC 3.1.1.4), no gene assigned. PMID 11375750.
- hydracrylate [cytosol] <=> hydracrylate [extracellular]. Transpot of 3-Hydroxypropionate (EC 3.1.1.4), no gene assigned.
- 3-methoxytyramine [cytosol] => 3-methoxytyramine [extracellular]. Transport of 3-Methoxytyramine, Diffusion (EC 3.1.1.4), no gene assigned. Closed in the default model.
- 3-ureidoisobutyrate [cytosol] => 3-ureidoisobutyrate [extracellular]. Transport of 3-Ureidoisobutyrate, Diffusion (EC 3.1.1.4), no gene assigned. Closed in the default model.
- 4-acetamidobutanoate [extracellular] <=> 4-acetamidobutanoate [cytosol]. Diffusion of 4-Acetamidobutanoate (EC 3.1.1.4), no gene assigned.
- gamma-butyrobetaine [cytosol] + Na+ [cytosol] => Na+ [extracellular] + gamma-butyrobetaine [extracellular]. Transport of 4- (Trimethylammonio)Butanoate, Sodium Symport (EC 3.1.1.4), no gene assigned. Closed in the default model.
- gamma-butyrobetaine [cytosol] + H+ [cytosol] <=> H+ [extracellular] + gamma-butyrobetaine [extracellular]. Transport of 4- (Trimethylammonio)Butanoate, Proton Symport (EC 3.1.1.4), no gene assigned.
- 5,6-Dihydrouracil [cytosol] + Na+ [cytosol] <=> Na+ [extracellular] + 5,6-Dihydrouracil [extracellular]. Transport of 5, 6-Dihydrouracil, Sodium Symport (EC 3.1.1.4), no gene assigned.
- 5,6-Dihydrouracil [cytosol] => 5,6-Dihydrouracil [extracellular]. Transport of 5, 6-Dihydrouracil, Diffusion (EC 3.1.1.4), no gene assigned. Closed in the default model.
- 5(S)-HPETE [cytosol] + ATP [cytosol] + H2O [cytosol] => ADP [cytosol] + H+ [cytosol] + Pi [cytosol] + 5(S)-HPETE [extracellular]. Transport of 5(S)-HPETE, Active Transport (EC 3.1.1.4), no gene assigned. PMID 9831619, 5555776, 23104810. Closed in the default model.
- 5(S)-HPETE [cytosol] <=> 5(S)-HPETE [extracellular]. Transport of 5(S)-HPETE, Diffusion (EC 3.1.1.4), no gene assigned.
- D-Arabitol [extracellular] => D-Arabitol [cytosol]. D-Arabitol Transport via Diffusion (EC 3.1.1.4), no gene assigned. Closed in the default model.
- H+ [extracellular] + D-Arabitol [extracellular] <=> H+ [cytosol] + D-Arabitol [cytosol]. D-Arabitol Transport in via Proton Symporter (EC 3.1.1.4), no gene assigned.
- N-acetyl-L-glutamate [cytosol] => N-acetyl-L-glutamate [extracellular]. Transport of N-Acetyl-L-Glutamate, Diffusion (EC 3.1.1.4), no gene assigned. Closed in the default model.
- Acetyl-Glycine [mitochondria] <=> Acetyl-Glycine [cytosol]. Intra-Cellular Transport of Acetyl-Glycine (EC 3.1.1.4), no gene assigned. PMID 24816252.
- Acetyl-Glycine [cytosol] <=> Acetyl-Glycine [extracellular]. Extracellular Transport of Acetyl-Glycine (EC 3.1.1.4), no gene assigned. PMID 24816252.
- Acetyl-L-Lysine [mitochondria] => Acetyl-L-Lysine [cytosol]. Intracellular Transport of Acetyl-Lysine (EC 3.1.1.4), no gene assigned. Closed in the default model.
- Acetyl-L-Lysine [cytosol] => Acetyl-L-Lysine [extracellular]. Transport of Acetyl-Lysine, Extracellular (EC 3.1.1.4), no gene assigned. Closed in the default model.
- N-acetylornithine [cytosol] <=> N-acetylornithine [extracellular]. Diffusion of N(2)-Acetyl-L-Ornithine (EC 3.1.1.4), no gene assigned.
- Acetyl-Threonine [mitochondria] => Acetyl-Threonine [cytosol]. Intra-Cellular Transport of Acetyl-Threonine (EC 3.1.1.4), no gene assigned. PMID 24816252. Closed in the default model.
- Acetyl-Threonine [cytosol] => Acetyl-Threonine [extracellular]. Extracellular Transport of Acetyl-Threonine (EC 3.1.1.4), no gene assigned. PMID 24816252. Closed in the default model.
- Adipic Acid [cytosol] <=> Adipic Acid [extracellular]. Transport of Adipic Acid, Diffusion (EC 3.1.1.4), no gene assigned. PMID 20086080, 16829065, 19801636, 10446294.
- 2-Hydroxyadipic Acid [cytosol] => 2-Hydroxyadipic Acid [extracellular]. Secretion of 2-Hydroxyadipic Acid (EC 3.1.1.4), no gene assigned. Closed in the default model.
- allantoin [cytosol] <=> allantoin [extracellular]. Transport of Allantoin (EC 3.1.1.4), no gene assigned.
- SAM [cytosol] <=> SAM [extracellular]. Transport of S-Adenosyl-L-Methionine, Paracellular Transport (EC 3.1.1.4), no gene assigned. PMID 15901349.
- 19-Hydroxyandrost-4-Ene-3,17-Dione [cytosol] => 19-Hydroxyandrost-4-Ene-3,17-Dione [extracellular]. Secretion of 19-Hydroxyandrost-4-Ene-3, 17-Dione (EC 3.1.2.2), no gene assigned. Closed in the default model.
- biliverdin [cytosol] + Na+ [cytosol] <=> Na+ [extracellular] + biliverdin [extracellular]. Transport of Biliverdin (EC 3.1.2.2), no gene assigned.
- (S)-2-aminobutanoate [cytosol] <=> (S)-2-aminobutanoate [extracellular]. (S)-2-Aminobutanoate (EC 3.1.2.2), no gene assigned.
- Na+ [cytosol] + N-acetylmethionine [cytosol] => Na+ [extracellular] + N-acetylmethionine [extracellular]. Transport of N-Acetylmethionine, Extracellular (EC 3.1.4.2), encoded by SLC13A3. PMID 15337171, 21554324. Closed in the default model.
- N-acetylmethionine [cytosol] => N-acetylmethionine [mitochondria]. Transport of N-Acetylmethionine, Intracellular (EC 3.5.1.17), no gene assigned. PMID 15337171, 21554324. Closed in the default model.
- lithocholate [endoplasmic reticulum] => lithocholate [cytosol]. Transport of Lithocholate, Intracellular, no gene assigned. Closed in the default model.
- lithocholate [peroxisome] => lithocholate [cytosol]. Transport of Lithocholate, Intracellular, no gene assigned. Closed in the default model.
- 3alpha,12alpha-dihydroxy-5beta-cholanate [cytosol] + ATP [cytosol] + H2O [cytosol] => ADP [cytosol] + H+ [cytosol] + Pi [cytosol] + 3alpha,12alpha-dihydroxy-5beta-cholanate [extracellular]. Transport of Deoxycholate, encoded by ABCB11 or ABCC3 or ABCC11. Closed in the default model.
- 13(S)-HPODE [cytosol] + ATP [cytosol] + H2O [cytosol] => ADP [cytosol] + H+ [cytosol] + Pi [cytosol] + 13(S)-HPODE [extracellular]. Transport of 13(S)-HPODE, Active, no gene assigned. PMID 9831619, 5555776, 23104810. Closed in the default model.
- 13(S)-HPODE [cytosol] <=> 13(S)-HPODE [extracellular]. Transport of 13(S)-HPODE, Diffusion, no gene assigned.
- 5(S)-HETE [cytosol] + ATP [cytosol] + H2O [cytosol] => ADP [cytosol] + H+ [cytosol] + Pi [cytosol] + 5(S)-HETE [extracellular]. Transport of 5(S)-HETE, Active Transport, no gene assigned. PMID 9831619, 5555776, 23104810. Closed in the default model.
- 5(S)-HETE [cytosol] <=> 5(S)-HETE [extracellular]. Transport of 5(S)-HETE, Diffusion, no gene assigned.
- ATP [cytosol] + H2O [cytosol] + taurodeoxycholate [cytosol] => ADP [cytosol] + H+ [cytosol] + Pi [cytosol] + taurodeoxycholate [extracellular]. Transport of Taurodeoxycholate, encoded by ABCB11 or ABCC3 or ABCC11.
- prostaglandin A2 [mitochondria] => prostaglandin A2 [cytosol]. Transport of Prostaglandin A2, Intracellular, no gene assigned. Closed in the default model.
- H+ [cytosol] + lipoxin A4 [cytosol] <=> H+ [extracellular] + lipoxin A4 [extracellular]. Transport of Lipoxin A4, Proton Symport, no gene assigned. PMID 7810593.
- H+ [cytosol] + lipoxin B4 [cytosol] => H+ [extracellular] + lipoxin B4 [extracellular]. Transport of Lipoxin B4, Proton Symport, no gene assigned. PMID 7810593. Closed in the default model.
- anandamide [cytosol] <=> anandamide [extracellular]. Transport of Anandamide, Diffusion, no gene assigned. PMID 15979096, 15930521.
- 5,6-EET [cytosol] + ATP [cytosol] + H2O [cytosol] => ADP [cytosol] + H+ [cytosol] + Pi [cytosol] + 5,6-EET [extracellular]. Transport of 5, 6-EET, Active Transport, no gene assigned. PMID 9831619, 5555776, 23104810. Closed in the default model.
- 5,6-EET [cytosol] <=> 5,6-EET [extracellular]. Transport of 5, 6-EET, Diffusion, no gene assigned.
- 8,9-EET [cytosol] <=> 8,9-EET [extracellular]. Transport of 8, 9-EET, Diffusion, no gene assigned.
- 8,9-EET [cytosol] + ATP [cytosol] + H2O [cytosol] => ADP [cytosol] + H+ [cytosol] + Pi [cytosol] + 8,9-EET [extracellular]. Transport of 8, 9-EET, Active Transport, no gene assigned. PMID 9831619, 5555776, 23104810. Closed in the default model.
- 9(10)-EpOME [cytosol] + ATP [cytosol] + H2O [cytosol] => ADP [cytosol] + H+ [cytosol] + Pi [cytosol] + 9(10)-EpOME [extracellular]. Transport of 9 (10)-Epome, Active Transport, no gene assigned. PMID 9831619, 5555776, 23104810. Closed in the default model.
- 9(10)-EpOME [cytosol] <=> 9(10)-EpOME [extracellular]. Transport of 9 (10)-Epome, Diffusion, no gene assigned.
- 12(13)-EpOME [cytosol] + ATP [cytosol] + H2O [cytosol] => ADP [cytosol] + H+ [cytosol] + Pi [cytosol] + 12(13)-EpOME [extracellular]. Transport of 12 (13)-Epome, FATP, no gene assigned. PMID 9831619, 5555776, 23104810. Closed in the default model.
- 12(13)-EpOME [cytosol] <=> 12(13)-EpOME [extracellular]. Transport of 12 (13)-Epome, Diffusion, no gene assigned.
- 6-oxo-prostaglandin F1alpha [endoplasmic reticulum] <=> 6-oxo-prostaglandin F1alpha [cytosol]. Transport of 6-Oxo-Prostaglandin F1Alpha, Intracellular, no gene assigned.
- ATP [cytosol] + H2O [cytosol] + 5beta-cholestane-3alpha,7alpha,12alpha,24s,25-pentol [cytosol] => ADP [cytosol] + H+ [cytosol] + Pi [cytosol] + 5beta-cholestane-3alpha,7alpha,12alpha,24s,25-pentol [extracellular]. Transport of 5Beta-Cholestane-3Alpha, 7Alpha, 12Alpha, 24S, 25-Pentol, Active Transport, encoded by ABCB11 or ABCC3 or ABCC11. Closed in the default model.
- ATP [cytosol] + H2O [cytosol] + 8-Dehydrocholesterol [cytosol] => ADP [cytosol] + H+ [cytosol] + Pi [cytosol] + 8-Dehydrocholesterol [extracellular]. Active Transport of 8-Dehydrocholesterol, no gene assigned. Closed in the default model.
- 8-Dehydrocholesterol [cytosol] => 8-Dehydrocholesterol [extracellular]. Transport of 8-Dehydrocholesterol, Diffusion, no gene assigned. Closed in the default model.
- N-acetyl-L-alanine [cytosol] => N-acetyl-L-alanine [extracellular]. Transport of Acetyl-Alanine, no gene assigned. Closed in the default model.
- N-acetyl-L-asparagine [cytosol] => N-acetyl-L-asparagine [extracellular]. Transport of N-Acetyl-L-Asparagine, no gene assigned. Closed in the default model.
- beta-hydroxy-beta-methylbutyrate [cytosol] <=> beta-hydroxy-beta-methylbutyrate [extracellular]. Transport for Beta-Hydroxy-Beta-Methylbutyrate, no gene assigned.
- 6-trans-LTB4 [cytosol] + ATP [cytosol] + H2O [cytosol] => ADP [cytosol] + H+ [cytosol] + Pi [cytosol] + 6-trans-LTB4 [extracellular]. Transport of 6-Trans-Leukotriene B4, Active Transport, no gene assigned. PMID 7966417.
- ATP [cytosol] + H2O [cytosol] + Cis,Cis-11,14-Eicosadienoic Acid [cytosol] => ADP [cytosol] + H+ [cytosol] + Pi [cytosol] + Cis,Cis-11,14-Eicosadienoic Acid [extracellular]. Transport of Cis, Cis-11, 14-Eicosadienoyl Coenzyme A, Active Transport, no gene assigned. PMID 24653705, 9831619, 5555776, 23104810. Closed in the default model.
- Cis,Cis-11,14-Eicosadienoic Acid [cytosol] <=> Cis,Cis-11,14-Eicosadienoic Acid [extracellular]. Transport of Cis, Cis-11, 14-Eicosadienoyl Coenzyme A, Diffusion, no gene assigned.
- androsterone sulfate [cytosol] <=> androsterone sulfate [extracellular]. Transport of Androsterone Sulfate, no gene assigned. PMID 20649839, 16317684.
- 5,12,20-TriHETE [cytosol] + ATP [cytosol] + H2O [cytosol] => ADP [cytosol] + H+ [cytosol] + Pi [cytosol] + 5,12,20-TriHETE [extracellular]. Transport of 5, 12, 20-Trihete, Active Transport, no gene assigned. PMID 7966417. Closed in the default model.
- ATP [cytosol] + H2O [cytosol] + leukotriene B5 [cytosol] => ADP [cytosol] + H+ [cytosol] + Pi [cytosol] + leukotriene B5 [extracellular]. Transport of Leukotriene B5, Active Transport, no gene assigned. PMID 7966417.
- cortisone [endoplasmic reticulum] => cortisone [cytosol]. Intracellular Transport of Cortisone, no gene assigned. PMID 20649839, 16317684. Closed in the default model.
- cortisone [cytosol] <=> cortisone [extracellular]. Extracellular Transport of Cortisone, no gene assigned. PMID 20649839, 16317684.
- ATP [cytosol] + H2O [cytosol] + Dodecanedioic Acid [cytosol] => ADP [cytosol] + H+ [cytosol] + Pi [cytosol] + Dodecanedioic Acid [extracellular]. Transport of Dodecanedioic Acid by FATP, no gene assigned. PMID 24653705, 9831619, 5555776, 23104810. Closed in the default model.
- Dodecanedioic Acid [cytosol] <=> Dodecanedioic Acid [extracellular]. Transport of Dodecanedioic Acid by Diffusion, no gene assigned.
- N-formimino-L-glutamate [cytosol] => N-formimino-L-glutamate [extracellular]. Transport of N-Formimidoyl-L-Glutamate, no gene assigned. Closed in the default model.
- galactitol [cytosol] <=> galactitol [extracellular]. Transport of Galactitol, no gene assigned.
- 2 H+ [cytosol] + Glycerol 2-Phosphate [cytosol] => 2 H+ [extracellular] + Glycerol 2-Phosphate [extracellular]. Transport of Glycerol-2-Phosphate, no gene assigned. Closed in the default model.
- methylmalonate [cytosol] + Pi [extracellular] => Pi [cytosol] + methylmalonate [extracellular]. Transport of Methylmalonate, Antiport with Phsophate, no gene assigned. PMID 18213522. Closed in the default model.
- ATP [cytosol] + H2O [cytosol] + Hexadecanediocacid [cytosol] => ADP [cytosol] + H+ [cytosol] + Pi [cytosol] + Hexadecanediocacid [extracellular]. Transport of Hexadecanediocacid by FATP, no gene assigned. PMID 24653705, 9831619, 5555776, 23104810. Closed in the default model.
- Hexadecanediocacid [cytosol] <=> Hexadecanediocacid [extracellular]. Transport of Hexadecanediocacid by Diffusion, no gene assigned. PMID 10331655, 11478366.
- homogentisate [cytosol] <=> homogentisate [extracellular]. Transport of Homogentisate, no gene assigned.
- Homocitrulline [cytosol] <=> Homocitrulline [extracellular]. Transport of Homocitrulline, no gene assigned.
- H+ [extracellular] + 3-(3-Hydroxy-Phenyl)Propionate [extracellular] <=> H+ [cytosol] + 3-(3-Hydroxy-Phenyl)Propionate [cytosol]. 3- (3-Hydroxyphenyl)Propionate Transport via Proton Symport, Reversible into Caco 2 Cells, no gene assigned. PMID 15479001, 12663291, 12739169.
- hexanoyl-CoA [peroxisome] => hexanoyl-CoA [cytosol]. Transport of Hexanoate, Peroxisome, no gene assigned. Closed in the default model.
- hexanoyl-CoA [cytosol] <=> hexanoyl-CoA [mitochondria]. MAR00169, encoded by DBI.
- hexanoyl-CoA [cytosol] <=> hexanoyl-CoA [extracellular]. Transport of Hexanoate, Cytosol, no gene assigned.
- 20-COOH-LTB4 [cytosol] + ATP [cytosol] + H2O [cytosol] => ADP [cytosol] + H+ [cytosol] + Pi [cytosol] + 20-COOH-LTB4 [extracellular]. Transport of W-Carboxy Leukotriene B4, Active Transport, no gene assigned. PMID 7966417. Closed in the default model.
- 20-OH-LTB4 [endoplasmic reticulum] + ATP [endoplasmic reticulum] + H2O [endoplasmic reticulum] => 20-OH-LTB4 [cytosol] + ADP [endoplasmic reticulum] + H+ [endoplasmic reticulum] + Pi [endoplasmic reticulum]. Transport of W-Hydroxyl Leukotriene B4, Intracellular Transport, no gene assigned. PMID 7966417. Closed in the default model.
- 20-OH-LTB4 [cytosol] + ATP [cytosol] + H2O [cytosol] => ADP [cytosol] + H+ [cytosol] + Pi [cytosol] + 20-OH-LTB4 [extracellular]. Transport of W-Hydroxyl Leukotriene B4, Active Transport, no gene assigned. PMID 7966417. Closed in the default model.
- Na+ [cytosol] + L-pipecolate [cytosol] <=> Na+ [extracellular] + L-pipecolate [extracellular]. Transport of L-Pipecolic Acid by Sodium Symport, Extracellular, no gene assigned. PMID 7464982.
- Na+ [cytosol] + L-pipecolate [cytosol] <=> L-pipecolate [peroxisome] + Na+ [peroxisome]. Transport of L-Pipecolic Acid by Sodium Symport, Intracellular, no gene assigned. PMID 7464982.
- ATP [cytosol] + H2O [cytosol] + lathosterol [cytosol] => ADP [cytosol] + H+ [cytosol] + Pi [cytosol] + lathosterol [extracellular]. Transport of Lathosterol, Energy Dependant, no gene assigned. Closed in the default model.
- lathosterol [cytosol] <=> lathosterol [extracellular]. Transport of Lathosterol, Diffusion, no gene assigned.
- (R)-mevalonate [cytosol] <=> (R)-mevalonate [extracellular]. Transport of (R)-Mevalonate, no gene assigned. PMID 3643925.
- N-(omega)-hydroxyarginine [cytosol] => N-(omega)-hydroxyarginine [extracellular]. Transport of N- (Omega)-Hydroxyarginine, Diffusion, no gene assigned. Closed in the default model.
- phenylacetate [cytosol] <=> phenylacetate [extracellular]. Transport of Phenylacetate by Diffusion, no gene assigned.
- L-hydroxylysine [cytosol] <=> L-hydroxylysine [extracellular]. Transport of Erythro-5-Hydroxy-L-Lysinium, Diffusion, no gene assigned.
- 3-phosphoserine [cytosol] <=> 3-phosphoserine [extracellular]. Transport of O-Phospho-L-Serine, Diffusion, no gene assigned.
- saccharopine [cytosol] => saccharopine [mitochondria]. Transport of L-Saccharopinate, Intracellular, no gene assigned. Closed in the default model.
- saccharopine [cytosol] => saccharopine [extracellular]. Transport of L-Saccharopinate, Extracellular, no gene assigned. Closed in the default model.
- Sebacicacid [cytosol] <=> Sebacicacid [extracellular]. Transport of Sebacic Acid by Diffusion, no gene assigned. PMID 20086080, 16829065, 19801636, 10446294.
- Suberic Acid [cytosol] <=> Suberic Acid [extracellular]. Transport of Suberic Acid by Diffusion, no gene assigned. PMID 20086080, 16829065, 19801636, 10446294.
- ATP [cytosol] + H2O [cytosol] + Cia-5,8, Tetradecadienoic Acid [cytosol] => ADP [cytosol] + H+ [cytosol] + Pi [cytosol] + Cia-5,8, Tetradecadienoic Acid [extracellular]. Transport of Cis-5, 8-Tetradecadienoic Acid, Active Transport, no gene assigned. PMID 24653705, 9831619, 5555776, 23104810. Closed in the default model.
- Cia-5,8, Tetradecadienoic Acid [cytosol] => Cia-5,8, Tetradecadienoic Acid [extracellular]. Transport of Cis-5, 8-Tetradecadienoic Acid, Diffusion, no gene assigned. Closed in the default model.
- ATP [cytosol] + H2O [cytosol] + threonate [cytosol] => ADP [cytosol] + H+ [cytosol] + Pi [cytosol] + threonate [extracellular]. Transport of L-Threonate by Active Transport, no gene assigned. PMID 10420182. Closed in the default model.
- urocanate [cytosol] <=> urocanate [extracellular]. Transport of Urocanate, no gene assigned.
- 10-HETE [endoplasmic reticulum] + ATP [endoplasmic reticulum] + H2O [endoplasmic reticulum] => 10-HETE [cytosol] + ADP [endoplasmic reticulum] + H+ [endoplasmic reticulum] + Pi [endoplasmic reticulum]. Transport of W-Hydroxyl Arachidonic Acid, Intracellular, no gene assigned. PMID 24653705, 9831619, 5555776, 23104810. Closed in the default model.
- Acetyl Isoleucine (Chemspider Id: 9964364) [mitochondria] => Acetyl Isoleucine (Chemspider Id: 9964364) [cytosol]. Transport of Acetyl Isoleucine, Intracellular, no gene assigned. Closed in the default model.
- Acetyl Isoleucine (Chemspider Id: 9964364) [cytosol] => Acetyl Isoleucine (Chemspider Id: 9964364) [extracellular]. Transport of Acetyl Isoleucine, Extracellular, no gene assigned. Closed in the default model.
- N-Acetylleucine [mitochondria] => N-Acetylleucine [cytosol]. Transport of Acetyl Leucine, Intracellular, no gene assigned. Closed in the default model.
- N-Acetylleucine [cytosol] => N-Acetylleucine [extracellular]. Transport of Acetyl Leucine, Extracellular, no gene assigned. Closed in the default model.
- Acetylhomoserine [mitochondria] => Acetylhomoserine [cytosol]. Transport of Acetyl Homoserine, Intracellular, no gene assigned. Closed in the default model.
- Acetylhomoserine [cytosol] => Acetylhomoserine [extracellular]. Transport of Acetyl Homoserine, Extracellular, no gene assigned. Closed in the default model.
- Phenylacetylglycine_phacgly [cytosol] => Phenylacetylglycine_phacgly [extracellular]. Transport of Phenylacetylglycine, Extracellular, no gene assigned. Closed in the default model.
- ATP [cytosol] + estriol [cytosol] + H2O [cytosol] => ADP [cytosol] + estriol [extracellular] + H+ [cytosol] + Pi [cytosol]. Transport of Estriol, no gene assigned. PMID 19489700. Closed in the default model.
- P-Cresol [extracellular] => P-Cresol [cytosol]. P-Cresol Uptake into the Liver, no gene assigned. PMID 21343587. Closed in the default model.
- trehalose [extracellular] => trehalose [cytosol]. Transport of Trehalose, Reversible, no gene assigned. PMID 12065209. Closed in the default model.
- 16alpha-hydroxyestrone [cytosol] <=> 16alpha-hydroxyestrone [extracellular]. Transport of 16Alpha-Hydroxyestrone, no gene assigned. PMID 24870542.
- maltotetraose [extracellular] <=> maltotetraose [cytosol]. Transport of Maltotetraose, Reversible, no gene assigned. PMID 24870542.
- dihydrobiopterin [cytosol] <=> dihydrobiopterin [extracellular]. Transport of 6,7-Dihydrobiopterin, no gene assigned. PMID 24870542.
- H+ [extracellular] + Alanyl-Arginyl-Cysteine [extracellular] => H+ [cytosol] + Alanyl-Arginyl-Cysteine [cytosol]. Transport of AlaArgCys, Extracellular, encoded by SLC15A1 or SLC15A2. Closed in the default model.
- H+ [extracellular] + Alanyl-Arginyl-Glycine [extracellular] => H+ [cytosol] + Alanyl-Arginyl-Glycine [cytosol]. Transport of AlaArgGly, Extracellular, encoded by SLC15A1 or SLC15A2. Closed in the default model.
- H+ [extracellular] + Alanyl-Asparaginyl-Leucine [extracellular] => H+ [cytosol] + Alanyl-Asparaginyl-Leucine [cytosol]. Transport of AlaAsnLeu, Extracellular, encoded by SLC15A1 or SLC15A2. Closed in the default model.
- H+ [extracellular] + Alanyl-Glycyl-Lysine [extracellular] => H+ [cytosol] + Alanyl-Glycyl-Lysine [cytosol]. Transport of AlaGlyLys, Extracellular, encoded by SLC15A1 or SLC15A2. Closed in the default model.
- H+ [extracellular] + Alanyl-Histidyl-Alanine [extracellular] => H+ [cytosol] + Alanyl-Histidyl-Alanine [cytosol]. Transport of AlaHisAla, Extracellular, encoded by SLC15A1 or SLC15A2. Closed in the default model.
- H+ [extracellular] + Alanyl-Lysine-Threonine [extracellular] => H+ [cytosol] + Alanyl-Lysine-Threonine [cytosol]. Transport of AlaLysThr, Extracellular, encoded by SLC15A1 or SLC15A2. Closed in the default model.
- H+ [extracellular] + Arginyl-Alanyl-Alanine [extracellular] => H+ [cytosol] + Arginyl-Alanyl-Alanine [cytosol]. Transport of ArgAlaAla, Extracellular, encoded by SLC15A1 or SLC15A2. Closed in the default model.
- H+ [extracellular] + Arginyl-Alanine-Phenylalanine [extracellular] => H+ [cytosol] + Arginyl-Alanine-Phenylalanine [cytosol]. Transport of ArgAlaPhe, Extracellular, encoded by SLC15A1 or SLC15A2. Closed in the default model.
- H+ [extracellular] + Arginyl-Alanyl-Threonine [extracellular] => H+ [cytosol] + Arginyl-Alanyl-Threonine [cytosol]. Transport of ArgAlaThr, Extracellular, encoded by SLC15A1 or SLC15A2. Closed in the default model.
- H+ [extracellular] + Arginyl-Arginine [extracellular] => H+ [cytosol] + Arginyl-Arginine [cytosol]. Transport of ArgArg, Extracellular, encoded by SLC15A1 or SLC15A2. Closed in the default model.
- H+ [extracellular] + Arginyl-Arginyl-Lysine [extracellular] => H+ [cytosol] + Arginyl-Arginyl-Lysine [cytosol]. Transport of ArgArgLys, Extracellular, encoded by SLC15A1 or SLC15A2. Closed in the default model.
- H+ [extracellular] + Arginyl-Arginyl-Metheonine [extracellular] => H+ [cytosol] + Arginyl-Arginyl-Metheonine [cytosol]. Transport of ArgArgMet, Extracellular, encoded by SLC15A1 or SLC15A2. Closed in the default model.
- H+ [extracellular] + Arginyl-Cystinyl-Glycine [extracellular] => H+ [cytosol] + Arginyl-Cystinyl-Glycine [cytosol]. Transport of ArgCysGly, Extracellular, encoded by SLC15A1 or SLC15A2. Closed in the default model.
- H+ [extracellular] + Arginyl-Cystinyl-Serine [extracellular] => H+ [cytosol] + Arginyl-Cystinyl-Serine [cytosol]. Transport of ArgCysSer, Extracellular, encoded by SLC15A1 or SLC15A2. Closed in the default model.
- H+ [extracellular] + Arginyl-Glutamyl-Glutamate [extracellular] => H+ [cytosol] + Arginyl-Glutamyl-Glutamate [cytosol]. Transport of ArgGluGlu, Extracellular, encoded by SLC15A1 or SLC15A2. Closed in the default model.
- H+ [extracellular] + Arginyl-Glutamyl-Proline [extracellular] => H+ [cytosol] + Arginyl-Glutamyl-Proline [cytosol]. Transport of ArgGluPro, Extracellular, encoded by SLC15A1 or SLC15A2. Closed in the default model.
- H+ [extracellular] + Arginyl-Glycyl-Glycine [extracellular] => H+ [cytosol] + Arginyl-Glycyl-Glycine [cytosol]. Transport of ArgGlyGly, Extracellular, encoded by SLC15A1 or SLC15A2. Closed in the default model.
- H+ [extracellular] + Arginyl-Histidyl-Threonine [extracellular] => H+ [cytosol] + Arginyl-Histidyl-Threonine [cytosol]. Transport of ArgHisThr, Extracellular, encoded by SLC15A1 or SLC15A2. Closed in the default model.
- H+ [extracellular] + Arginyl-Leucyl-Phenylalanine [extracellular] => H+ [cytosol] + Arginyl-Leucyl-Phenylalanine [cytosol]. Transport of ArgLeuPhe, Extracellular, encoded by SLC15A1 or SLC15A2. Closed in the default model.
- H+ [extracellular] + Arginyl-Lysyl-Aspartate [extracellular] => H+ [cytosol] + Arginyl-Lysyl-Aspartate [cytosol]. Transport of ArgLysAsp, Extracellular, encoded by SLC15A1 or SLC15A2. Closed in the default model.
- H+ [extracellular] + Arginyl-Phenylalanine-Arginine [extracellular] => H+ [cytosol] + Arginyl-Phenylalanine-Arginine [cytosol]. Transport of ArgPheArg, Extracellular, encoded by SLC15A1 or SLC15A2. Closed in the default model.
- H+ [extracellular] + Arginyl-Prolyl-Methionine [extracellular] => H+ [cytosol] + Arginyl-Prolyl-Methionine [cytosol]. Transport of ArgProMet, Extracellular, encoded by SLC15A1 or SLC15A2. Closed in the default model.
- H+ [extracellular] + Arginyl-Prolyl-Threonine [extracellular] => H+ [cytosol] + Arginyl-Prolyl-Threonine [cytosol]. Transport of ArgProThr, Extracellular, encoded by SLC15A1 or SLC15A2. Closed in the default model.
- H+ [extracellular] + Arginyl-Seryl-Serine [extracellular] => H+ [cytosol] + Arginyl-Seryl-Serine [cytosol]. Transport of ArgSerSer, Extracellular, encoded by SLC15A1 or SLC15A2. Closed in the default model.
- H+ [extracellular] + Argtyrval [extracellular] => H+ [cytosol] + Argtyrval [cytosol]. Transport of ArgtyrVal, Extracellular, encoded by SLC15A1 or SLC15A2. Closed in the default model.
- H+ [extracellular] + Arginyl-Valyl-Cysteine [extracellular] => H+ [cytosol] + Arginyl-Valyl-Cysteine [cytosol]. Transport of ArgValCys, Extracellular, encoded by SLC15A1 or SLC15A2. Closed in the default model.
- H+ [extracellular] + Arginyl-Valyl-Tryptophan [extracellular] => H+ [cytosol] + Arginyl-Valyl-Tryptophan [cytosol]. Transport of ArgValTrp, Extracellular, encoded by SLC15A1 or SLC15A2. Closed in the default model.
- H+ [extracellular] + Asparaginyl-Asparaginyl-Arginine [extracellular] => H+ [cytosol] + Asparaginyl-Asparaginyl-Arginine [cytosol]. Transport of AsnAsnArg, Extracellular, encoded by SLC15A1 or SLC15A2. Closed in the default model.
- H+ [extracellular] + Asparaginyl-Cysteinyl-Cysteine [extracellular] => H+ [cytosol] + Asparaginyl-Cysteinyl-Cysteine [cytosol]. Transport of AsnCysCys, Extracellular, encoded by SLC15A1 or SLC15A2. Closed in the default model.
- H+ [extracellular] + Asparaginyl-Methionyl-Proline [extracellular] => H+ [cytosol] + Asparaginyl-Methionyl-Proline [cytosol]. Transport of AsnMetPro, Extracellular, encoded by SLC15A1 or SLC15A2. Closed in the default model.
- H+ [extracellular] + Asparaginyl-Phenylalanyl-Aspartate [extracellular] => H+ [cytosol] + Asparaginyl-Phenylalanyl-Aspartate [cytosol]. Transport of AsnPheAsp, Extracellular, encoded by SLC15A1 or SLC15A2. Closed in the default model.
- H+ [extracellular] + Asparaginyl-Phenylalanyl-Cysteine [extracellular] => H+ [cytosol] + Asparaginyl-Phenylalanyl-Cysteine [cytosol]. Transport of AsnPheCys, Extracellular, encoded by SLC15A1 or SLC15A2. Closed in the default model.
- H+ [extracellular] + Asparaginyl-Tyrosyl-Glycine [extracellular] => H+ [cytosol] + Asparaginyl-Tyrosyl-Glycine [cytosol]. Transport of AsntyrGly, Extracellular, encoded by SLC15A1 or SLC15A2. Closed in the default model.
- H+ [extracellular] + Asparaginyl-Tyrosyl-Phenylalanine [extracellular] => H+ [cytosol] + Asparaginyl-Tyrosyl-Phenylalanine [cytosol]. Transport of AsntyrPhe, Extracellular, encoded by SLC15A1 or SLC15A2. Closed in the default model.
- H+ [extracellular] + Asparaginyl-Tyrosyl-Threonine [extracellular] => H+ [cytosol] + Asparaginyl-Tyrosyl-Threonine [cytosol]. Transport of AsntyrThr, Extracellular, encoded by SLC15A1 or SLC15A2. Closed in the default model.
- H+ [extracellular] + Asparaginyl-Alanyl-Arginine [extracellular] => H+ [cytosol] + Asparaginyl-Alanyl-Arginine [cytosol]. Transport of AspAlaArg, Extracellular, encoded by SLC15A1 or SLC15A2. Closed in the default model.
- H+ [extracellular] + Aspartyl-Asparaginyl-Glutamate [extracellular] => H+ [cytosol] + Aspartyl-Asparaginyl-Glutamate [cytosol]. Transport of AspAsnGlu, Extracellular, encoded by SLC15A1 or SLC15A2. Closed in the default model.
- H+ [extracellular] + Aspartyl-Glutamate [extracellular] => H+ [cytosol] + Aspartyl-Glutamate [cytosol]. Transport of AspGlu, Extracellular, encoded by SLC15A1 or SLC15A2. Closed in the default model.
- H+ [extracellular] + Aspartyl-Glutamyl-Proline [extracellular] => H+ [cytosol] + Aspartyl-Glutamyl-Proline [cytosol]. Transport of AspGluPro, Extracellular, encoded by SLC15A1 or SLC15A2. Closed in the default model.
- H+ [extracellular] + Aspartyl-Glutamyl-Tryptophan [extracellular] => H+ [cytosol] + Aspartyl-Glutamyl-Tryptophan [cytosol]. Transport of AspGluTrp, Extracellular, encoded by SLC15A1 or SLC15A2. Closed in the default model.
- H+ [extracellular] + Aspartyl-Histidyl-Cysteine [extracellular] => H+ [cytosol] + Aspartyl-Histidyl-Cysteine [cytosol]. Transport of AspHisCys, Extracellular, encoded by SLC15A1 or SLC15A2. Closed in the default model.
- H+ [extracellular] + Aspartyl-Histidyl-Proline [extracellular] => H+ [cytosol] + Aspartyl-Histidyl-Proline [cytosol]. Transport of AspHisPro, Extracellular, encoded by SLC15A1 or SLC15A2. Closed in the default model.
- H+ [extracellular] + Aspartyl-Lysyl-Glutamate [extracellular] => H+ [cytosol] + Aspartyl-Lysyl-Glutamate [cytosol]. Transport of AspLysGlu, Extracellular, encoded by SLC15A1 or SLC15A2. Closed in the default model.
- H+ [extracellular] + Aspartyl-Lysyl-Histidine [extracellular] => H+ [cytosol] + Aspartyl-Lysyl-Histidine [cytosol]. Transport of AspLysHis, Extracellular, encoded by SLC15A1 or SLC15A2. Closed in the default model.
- H+ [extracellular] + Aspartyl-Methionyl-Aspartate [extracellular] => H+ [cytosol] + Aspartyl-Methionyl-Aspartate [cytosol]. Transport of AspMetAsp, Extracellular, encoded by SLC15A1 or SLC15A2. Closed in the default model.
- H+ [extracellular] + Aspartyl-Prolyl-Lysine [extracellular] => H+ [cytosol] + Aspartyl-Prolyl-Lysine [cytosol]. Transport of AspProLys, Extracellular, encoded by SLC15A1 or SLC15A2. Closed in the default model.
- H+ [extracellular] + Aspartyl-Valyl-Asparagine [extracellular] => H+ [cytosol] + Aspartyl-Valyl-Asparagine [cytosol]. Transport of AspValAsn, Extracellular, encoded by SLC15A1 or SLC15A2. Closed in the default model.
- H+ [extracellular] + Cystyl-Asparaginyl-Methionine [extracellular] => H+ [cytosol] + Cystyl-Asparaginyl-Methionine [cytosol]. Transport of CysAsnMet, Extracellular, encoded by SLC15A1 or SLC15A2. Closed in the default model.
- H+ [extracellular] + Cystyl-Aspartyl-Phenylalanine [extracellular] => H+ [cytosol] + Cystyl-Aspartyl-Phenylalanine [cytosol]. Transport of CysAspPhe, Extracellular, encoded by SLC15A1 or SLC15A2. Closed in the default model.
- H+ [extracellular] + Cystyl-Cysteine [extracellular] => H+ [cytosol] + Cystyl-Cysteine [cytosol]. Transport of CysCys, Extracellular, encoded by SLC15A1 or SLC15A2. Closed in the default model.
- H+ [extracellular] + Cystyl-Glutaminyl-Methionine [extracellular] => H+ [cytosol] + Cystyl-Glutaminyl-Methionine [cytosol]. Transport of CysGlnMet, Extracellular, encoded by SLC15A1 or SLC15A2. Closed in the default model.
- H+ [extracellular] + Cystyl-Glutamyl-Histidine [extracellular] => H+ [cytosol] + Cystyl-Glutamyl-Histidine [cytosol]. Transport of CysGluHis, Extracellular, encoded by SLC15A1 or SLC15A2. Closed in the default model.
- H+ [extracellular] + Cystyl-Glutamyl-Tryptophan [extracellular] => H+ [cytosol] + Cystyl-Glutamyl-Tryptophan [cytosol]. Transport of CysGluTrp, Extracellular, encoded by SLC15A1 or SLC15A2. Closed in the default model.
- H+ [extracellular] + Cystyl-Leucyl-Threonine [extracellular] => H+ [cytosol] + Cystyl-Leucyl-Threonine [cytosol]. Transport of CysLeuThr, Extracellular, encoded by SLC15A1 or SLC15A2. Closed in the default model.
- H+ [extracellular] + Cystyl-Seryl-Methionine [extracellular] => H+ [cytosol] + Cystyl-Seryl-Methionine [cytosol]. Transport of CysSerMet, Extracellular, encoded by SLC15A1 or SLC15A2. Closed in the default model.
- H+ [extracellular] + Cystyl-Tyrosyl-Asparagine [extracellular] => H+ [cytosol] + Cystyl-Tyrosyl-Asparagine [cytosol]. Transport of CystyrAsn, Extracellular, encoded by SLC15A1 or SLC15A2. Closed in the default model.
- H+ [extracellular] + Glutaminyl-Asparaginyl-Glutamine [extracellular] => H+ [cytosol] + Glutaminyl-Asparaginyl-Glutamine [cytosol]. Transport of GlnAsnGln, Extracellular, encoded by SLC15A1 or SLC15A2. Closed in the default model.
- H+ [extracellular] + Glutaminyl-Histidyl-Histidine [extracellular] => H+ [cytosol] + Glutaminyl-Histidyl-Histidine [cytosol]. Transport of GlnHisHis, Extracellular, encoded by SLC15A1 or SLC15A2. Closed in the default model.
- H+ [extracellular] + Glutaminyl-Histidyl-Lysine [extracellular] => H+ [cytosol] + Glutaminyl-Histidyl-Lysine [cytosol]. Transport of GlnHisLys, Extracellular, encoded by SLC15A1 or SLC15A2. Closed in the default model.
- H+ [extracellular] + Glutaminyl-Lysyl-Lysine [extracellular] => H+ [cytosol] + Glutaminyl-Lysyl-Lysine [cytosol]. Transport of GlnLysLys, Extracellular, encoded by SLC15A1 or SLC15A2. Closed in the default model.
- H+ [extracellular] + Glutaminyl-Lysyl-Tryptophan [extracellular] => H+ [cytosol] + Glutaminyl-Lysyl-Tryptophan [cytosol]. Transport of GlnLysTrp, Extracellular, encoded by SLC15A1 or SLC15A2. Closed in the default model.
- H+ [extracellular] + Glutaminyl-Prolyl-Glutamate [extracellular] => H+ [cytosol] + Glutaminyl-Prolyl-Glutamate [cytosol]. Transport of GlnProGlu, Extracellular, encoded by SLC15A1 or SLC15A2. Closed in the default model.
- H+ [extracellular] + Glutaminyl-Tryptophanyl-Glutamate [extracellular] => H+ [cytosol] + Glutaminyl-Tryptophanyl-Glutamate [cytosol]. Transport of GlnTrpGlu, Extracellular, encoded by SLC15A1 or SLC15A2. Closed in the default model.
- H+ [extracellular] + Glutaminyl-Tyrosyl-Leucine [extracellular] => H+ [cytosol] + Glutaminyl-Tyrosyl-Leucine [cytosol]. Transport of GlntyrLeu, Extracellular, encoded by SLC15A1 or SLC15A2. Closed in the default model.
- H+ [extracellular] + Glutaminyl-Arginyl-Leucine [extracellular] => H+ [cytosol] + Glutaminyl-Arginyl-Leucine [cytosol]. Transport of GluArgLeu, Extracellular, encoded by SLC15A1 or SLC15A2. Closed in the default model.
- H+ [extracellular] + Glutaminyl-Asparaginyl-Leucine [extracellular] => H+ [cytosol] + Glutaminyl-Asparaginyl-Leucine [cytosol]. Transport of GluAsnLeu, Extracellular, encoded by SLC15A1 or SLC15A2. Closed in the default model.
- H+ [extracellular] + Glutamyl-Glutamate [extracellular] => H+ [cytosol] + Glutamyl-Glutamate [cytosol]. Transport of GluGlu, Extracellular, encoded by SLC15A1 or SLC15A2. Closed in the default model.
- H+ [extracellular] + Glutamyl-Isoleucyl-Lysine [extracellular] => H+ [cytosol] + Glutamyl-Isoleucyl-Lysine [cytosol]. Transport of GluIleLys, Extracellular, encoded by SLC15A1 or SLC15A2. Closed in the default model.
- H+ [extracellular] + Glutamyl-Leucine [extracellular] => H+ [cytosol] + Glutamyl-Leucine [cytosol]. Transport of GluLeu, Extracellular, encoded by SLC15A1 or SLC15A2. Closed in the default model.
- H+ [extracellular] + Glutamyl-Methionine [extracellular] => H+ [cytosol] + Glutamyl-Methionine [cytosol]. Transport of GluMet, Extracellular, encoded by SLC15A1 or SLC15A2. Closed in the default model.
- H+ [extracellular] + Glutamyl-Methioninyl-Histidine [extracellular] => H+ [cytosol] + Glutamyl-Methioninyl-Histidine [cytosol]. Transport of GluMetHis, Extracellular, encoded by SLC15A1 or SLC15A2. Closed in the default model.